1674828.0 (lanl/friendlyNets): Histidine metabolism
Organism: Bacteroidales bacterium Bact_14
12 reactions and 12 genes.
The model file names no subsystems; reactions are grouped by the subsystem or pathway that their identifiers have in BiGG, VMH, KEGG or MetaCyc, so a group may be only a fragment of its pathway.

1. 5-Amino-2-oxopentanoate:2-oxoglutarate aminotransferase, EC 2.6.1.9
   2-Oxoglutarate + L-histidinol-phosphate <=> imidazole acetol-phosphate + L-Glutamate  (cytosol)
   Genes: MDA3823002.1

2. 5-Formiminotetrahydrofolate:L-glutamate N-formiminotransferase, EC 2.1.2.5
   L-Glutamate + 5-Formiminotetrahydrofolate <=> Tetrahydrofolate + N-Formimino-L-glutamate  (cytosol)
   Genes: MDA3821467.1 or MDA3821467.1

3. 1-(5-phospho-D-ribosyl)-ATP:diphosphate phospho-alpha-D-ribosyl-transferase, EC 2.4.2.17
   ATP + PRPP => Phosphoribosyl-ATP + PPi + H+  (cytosol)
   Genes: MDA3823000.1

4. L-Histidinol-phosphate phosphohydrolase, EC 3.1.3.15
   H2O + L-histidinol-phosphate => L-Histidinol + Phosphate  (cytosol)
   Genes: MDA3821392.1

5. L-Histidinol:NAD+ oxidoreductase, EC 1.1.1.23
   NAD + L-Histidinol <=> L-Histidinal + NADH + H+  (cytosol)
   Genes: MDA3823001.1 or MDA3822472.1

6. L-Histidinal:NAD+ oxidoreductase, EC 1.1.1.23
   H2O + NAD + L-Histidinal => NADH + 2 H+ + L-Histidine  (cytosol)
   Genes: MDA3823001.1 or MDA3822472.1

7. L-histidine ammonia-lyase (urocanate-forming), EC 4.3.1.3
   L-Histidine => Urocanate + NH3  (cytosol)
   Genes: MDA3822280.1

8. 4,5-Dihydro-4-oxo-5-imidazolepropanoate hydro-lyase, EC 4.2.1.49
   H+ + 4-Imidazolone-5-propanoate <=> H2O + Urocanate  (cytosol)
   Genes: MDA3823828.1 or MDA3822622.1

9. N-(5'-Phospho-D-ribosylformimino)-5-amino-1- (5''-phospho-D-ribosyl)-4-imidazolecarboxamide ketol-isomerase, EC 5.3.1.16
   phosphoribosylformiminoaicar-phosphate + H+ <=> phosphoribulosylformimino-AICAR-phosphate  (cytosol)
   Genes: MDA3821391.1

10. 4-imidazolone-5-propanoate amidohydrolase, EC 3.5.2.7
   4-Imidazolone-5-propanoate + H2O + H+ => N-Formimino-L-glutamate  (cytosol)
   Genes: MDA3821468.1

11. Imidazole acetaldehyde:NAD+ oxidoreductase, EC 1.2.1.3
   Imidazole acetaldehyde + H2O + NAD => 4-Imidazoleacetate + NADH + 2 H+  (cytosol)
   Genes: MDA3824290.1

12. D-erythro-1-(Imidazol-4-yl)glycerol 3-phosphate hydro-lyase, EC 4.2.1.19
   D-erythro-imidazol-glycerol-phosphate => H2O + imidazole acetol-phosphate  (cytosol)
   Genes: MDA3821392.1